Pyrimidine synthesis in Faecalibacterium prausnitzii L2-6
Subsystem of AGORA 1.03 Faecalibacterium prausnitzii L2-6, a genome-scale metabolic model of Faecalibacterium prausnitzii L2-6. It holds 15 reactions and 20 genes.

- 2 ATP + L-glutamine + Water + Bicarbonate -> 2 ADP + Carbamoyl phosphate + L-glutamate(1-) + 2 proton + hydrogenphosphate in the cytosol. Carbamoyl-Phosphate Synthase (Glutamine-Hydrolysing) (EC 6.3.5.5), encoded by 718252.3.peg.2909 and 718252.3.peg.2910.
- L-aspartate(1-) + Carbamoyl phosphate -> N-Carbamoyl-L-aspartate + proton + hydrogenphosphate in the cytosol. aspartate carbamoyltransferase (EC 2.1.3.2), encoded by 718252.3.peg.1749.
- (S)-dihydroorotate + Water <-> N-Carbamoyl-L-aspartate + proton in the cytosol. Dihydroorotase (EC 3.5.2.3), encoded by 718252.3.peg.2903.
- ATP + L-glutamine + Water + UTP -> ADP + CTP + L-glutamate(1-) + 2 proton + hydrogenphosphate in the cytosol. CTP Synthase (Glutamine) (EC 6.3.4.2), encoded by 718252.3.peg.2299.
- (S)-dihydroorotate + Ubiquinone-8 -> Orotate + Ubiquinol-8 in the cytosol. dihydoorotic acid dehydrogenase (quinone8), encoded by 718252.3.peg.2906 and 718252.3.peg.2907.
- Orotate + 5-Phospho-alpha-D-ribose 1-diphosphate -> Orotidine 5-phosphate + Diphosphate in the cytosol. Orotidine-5-phosphate pyrophosphate phosphoribosyltransferase, encoded by 718252.3.peg.2908.
- proton + Orotidine 5-phosphate -> carbon dioxide + UMP in the cytosol. Orotidine-5-Phosphate Decarboxylase (EC 4.1.1.23), encoded by 718252.3.peg.2905.
- (S)-dihydroorotate + Menaquinone 8 -> Menaquinol 8 + Orotate in the cytosol. dihydroorotic acid (menaquinone-8), encoded by 718252.3.peg.2906 and 718252.3.peg.2907.
- (S)-dihydroorotate + Fumarate -> Orotate + Succinate in the cytosol. Fumarate dependent DHORD (EC 1.3.98.1), no gene assigned.
- (S)-dihydroorotate + O2 -> Hydrogen peroxide + Orotate in the cytosol. (S)-Dihydroorotateoxygen oxidoreductase (EC 1.3.99.11), encoded by 718252.3.peg.2906 and 718252.3.peg.2907.
- ATP + Uridine -> ADP + proton + UMP in the cytosol. Uridine Kinase (ATP:Uridine) (EC 2.7.1.213, 2.7.1.48), encoded by 718252.3.peg.2348 or 718252.3.peg.2811 or 718252.3.peg.885.
- GTP + Uridine -> GDP + proton + UMP in the cytosol. uridine kinase (GTP:Uridine) (EC 2.7.1.48), encoded by 718252.3.peg.2348 or 718252.3.peg.2811 or 718252.3.peg.885.
- ITP(3-) + Uridine -> proton + IDP(3-) + UMP in the cytosol. Urik3 (EC 2.7.1.48), encoded by 718252.3.peg.2348 or 718252.3.peg.2811 or 718252.3.peg.885.
- dTTP + Uridine -> dTDP + proton + UMP in the cytosol. uridine kinase (dTTP:Uridine), no gene assigned.
- alpha-D-Ribose 5-phosphate + uracil <-> Water + Pseudouridine 5-phosphate in the cytosol. yUMP synthetase, encoded by (718252.3.peg.108 and 718252.3.peg.1811 and 718252.3.peg.2022 and 718252.3.peg.2170) or (718252.3.peg.108 and 718252.3.peg.1811 and 718252.3.peg.2170 and 718252.3.peg.2322) or (718252.3.peg.1235 and 718252.3.peg.442) or (718252.3.peg.1811 and 718252.3.peg.2022 and 718252.3.peg.2170 and 718252.3.peg.300) or (718252.3.peg.1811 and 718252.3.peg.2170 and 718252.3.peg.2322 and 718252.3.peg.300).